c4_model (Toepfer-Lab/C3-C4_spectrum): genome-scale metabolic model of an organism or community that the file does not name
File c4_model.xml in the GitHub repository Toepfer-Lab/C3-C4_spectrum.

The model has 1991 reactions, 1724 metabolites and 0 genes. Metabolites by compartment: compartment p 631, cytosol 505, mitochondrion 248, boundary 110, compartment x 92, vacuole 78, extracellular space 28, endoplasmic reticulum 12, mi 8, mc 8, compartment l 2, compartment i 2.
The model file names no subsystems; reactions are grouped by the subsystem or pathway that their identifiers have in BiGG, VMH, KEGG or MetaCyc, so a group may be only a fragment of its pathway.

Subsystems (reactions, genes):
- Reactions with no subsystem: 1296, 0
- Transport: 665, 0
- Exchange and demand reactions: 30, 0

Biomass reaction Biomass_tx: 0.226147 pGLU + 0.385554 pASP + 0.207132 pTYR + 0.167373 pHIS + 0.145426 pILE + 0.142032 pMET + 0.33684 pSER + 0.236522 pTHR + 0.58 Mg + 0.00534007 pLEU + 0.158572 pVAL + 0.230941 pGLY + 0.88 Ca + 0.198098 pPHE + 0.232604 pALA + 0.144716 pASN + 0.177173 pARG + 0.341537 pLYS + 0.132549 pGLN + 1.8 K =>

Biomass reaction Biomass_tx: 0.226147 pGLU + 0.385554 pASP + 0.207132 pTYR + 0.167373 pHIS + 0.145426 pILE + 0.142032 pMET + 0.33684 pSER + 0.236522 pTHR + 0.58 Mg + 0.00534007 pLEU + 0.158572 pVAL + 0.230941 pGLY + 0.88 Ca + 0.198098 pPHE + 0.232604 pALA + 0.144716 pASN + 0.177173 pARG + 0.341537 pLYS + 0.132549 pGLN + 1.8 K =>